Organism: Rattus norvegicus
Category: Metabolic
Propagated by homology from PW019279

Summary
A triglyceride (TG, triacylglycerol, TAG, or triacylglyceride) is an ester derived from glycerol and three fatty acids. Triglycerides are the main constituents of body fat in humans and other animals, as well as vegetable fat. They are also present in the blood to enable the bidirectional transference of adipose fat and blood glucose from the liver, and are a major component of human skin oils. (Wikipedia) De novo biosynthesis of triglycerides is also known as the phosphatidic acid pathway, and it is mainly associated with the liver and adipose tissue. All membrane-localized enzymes are coloured dark green in the image. First, dihydroxyacetone phosphate (or glycerone phosphate) from glycolysis is used by the cytosolic enzyme glycerol-3-phosphate dehydrogenase [NAD(+)] to synthesize sn-glycerol 3-phosphate. Second, the mitochondrial outer membrane enzyme glycerol-3-phosphate acyltransferase esterifies an acyl-group to the sn-1 position of sn-glycerol 3-phosphate to form 1-acyl-sn-glycerol 3-phosphate (lysophosphatidic acid or LPA). The next three steps are localized to the endoplasmic reticulum membrane. The enzyme 1-acyl-sn-glycerol-3-phosphate acyltransferase converts LPA into phosphatidic acid (1,2-diacyl-sn-glycerol 3-phosphate) by esterifying an acyl-group to the sn-2 position of the glycerol backbone. Next, magnesium-dependent phosphatidate phosphatase catalyzes the conversion of phosphatidic acid into diacylglycerol. Last, the enzyme diacylglycerol O-acyltransferase synthesizes triacylglycerol from diacylglycerol and a fatty acyl-CoA.

Reactions among these elements
1. Dihydroxyacetone phosphate + NADH => Glycerol 3-phosphate + NAD; catalyst: Glycerol-3-phosphate dehydrogenase [NAD(+)], cytoplasmic
2. Stearoyl-CoA + Glycerol 3-phosphate => Coenzyme A + LysoPA(18:0/0:0); catalyst: Glycerol-3-phosphate acyltransferase (Gpat2), glycerol-3-phosphate acyltransferase
3. LysoPA(18:0/0:0) + Myristoleoyl-CoA => Coenzyme A + PA(18:0/14:1(9Z)); catalyst: 1-Acyl-sn-glycerol-3-phosphate acyltransferase
4. PA(18:0/14:1(9Z)) + Water => DG(18:0/14:1(9Z)/0:0) + Phosphate; catalyst: Phosphatidate phosphatase
5. DG(18:0/14:1(9Z)/0:0) + Meadoyl-CoA => TG(18:0/14:1(9Z)/20:3(5Z,8Z,11Z)) + Coenzyme A; catalyst: Diacylglycerol O-acyltransferase

Proteins
Glycerol-3-phosphate dehydrogenase [NAD(+)], cytoplasmic (Gpd1, Q5I0F4)

Metabolites
Coenzyme A; DG(18:0/14:1(9Z)/0:0); Dihydroxyacetone phosphate; Glycerol 3-phosphate; Hydrogen Ion; LysoPA(18:0/0:0); Meadoyl-CoA; Myristoleoyl-CoA; NAD; NADH; PA(18:0/14:1(9Z)); Phosphate; Stearoyl-CoA; TG(18:0/14:1(9Z)/20:3(5Z,8Z,11Z)); Water

Pathway: De Novo Triacylglycerol Biosynthesis TG(18:0/14:1(9Z)/20:3(5Z,8Z,11Z)) (PW170243)